Fischerella-sp-NIES-3754 (paromita98/RECONSTRUCTION-OF-GENOME-SCALE-METABOLIC-MODEL): mevalonate pathway III (archaea)
Organism: an organism or community that the file does not name
4 reactions and 2 genes.

1. Acetyl-CoA:acetyl-CoA C-acetyltransferase, EC 2.3.1.16, 2.3.1.9
   2 Acetyl-CoA <-> CoA + Acetoacetyl-CoA  (cytosol)
   Genes: NZ_AP017305_1_1967934_1966762

2. Isopentenyl-diphosphate delta3-delta2-isomerase, EC 5.3.3.2
   Isopentenyldiphosphate <-> DMAPP  (cytosol)
   Genes: NZ_AP017305_1_5694808_5693852

3. butanoyl-CoA:acetyl-CoA C-butanoyltransferase, EC 2.3.1.9, 2.3.1.16
   Acetyl-CoA + Butyryl-CoA <-> CoA + 3-Oxohexanoyl-CoA  (cytosol)

4. Isopentenyl phosphate isomerase, EC 5.3.3.2
   Isopentenyl phosphate <-> DMAP  (cytosol)
   Genes: NZ_AP017305_1_5694808_5693852

Genes: NZ_AP017305_1_1967934_1966762, NZ_AP017305_1_5694808_5693852